Lactobacillus casei UW4 (Tjmoutinho/Lactobacillus): Glutathione metabolism
Organism: Lacticaseibacillus casei UW4
5 reactions and 6 genes.
The model file names no subsystems; reactions are grouped by the subsystem or pathway that their identifiers have in BiGG, VMH, KEGG or MetaCyc, so a group may be only a fragment of its pathway.

reaction | equation | compartment | EC | gene rule | PMID
rxn00650_c: L-cysteinylglycine dipeptidase | H2O + Cys-Gly <=> Glycine + L-Cysteine | cytosol | 3.4.11.1, 3.4.11.2, 3.4.11.23 | 1051661_._3_._peg_._1057 or 1051661_._3_._peg_._1608 | -
rxn00646_c: L-Glutamate:L-cysteine gamma-ligase (ADP-forming) | ATP + L-Glutamate + L-Cysteine => ADP + Phosphate + H+ + gamma-Glutamylcysteine | cytosol | 6.3.2.2 | 1051661_._3_._peg_._2485 | -
rxn00350_c: glutathione gamma-glutamylaminopeptidase | L-Glutamate + Cys-Gly => H2O + GSH | cytosol | 2.3.2.2, 3.4.19.13 | - | -
rxn00205_c: Glutathione:hydrogen-peroxide oxidoreductase | H2O2 + 2 GSH => 2 H2O + Oxidized glutathione | cytosol | 1.11.1.9 | 1051661_._3_._peg_._789 or 1051661_._3_._peg_._789 | -
rxn06060_c: Thiosulfate:thiol sulfurtransferase | 2 GSH + H2S2O3 <=> H+ + Sulfite + Oxidized glutathione + H2S | cytosol | 2.8.1.3 | 1051661_._3_._peg_._1234 or 1051661_._3_._peg_._1235 | -